One subsystem of AGORA2 Bacillus cereus VDM053, a genome-scale metabolic model of Bacillus cereus VDM053, version 2.01: 80 reactions and 63 genes.

reaction | equation | compartment | EC | gene rule | PMID
dTDP-4-amino-4,6-dideoxy-D-glucose ammonia-lyase(dTDP-3-oxo-4,6-dideoxy-D-glucose-forming) | dTDP-4-amino-4,6-dideoxy-D-galactose <-> dTDP-3-oxo-4,6-dideoxy-D-glucose + Ammonium | cytosol | - | IKQ_RS05800 or WP_000960301.1 | -
R07384 | CMP + 2 H+ + Plasmenylethanolamine <-> 1-Alkenyl-2-acylglycerol + CDP-ethanolamine(1-) | cytosol | - | IKQ_RS20850 or WP_000893067.1 | -
Plasmenylethanolamine ethanolamine phosphohydrolase | H2O + Plasmenylethanolamine <-> 1-Alkenyl-2-acylglycerol + O-phosphonatoethanaminium(1-) | cytosol | - | WP_000730988.1 | -
CDP-glycerol polyglycerophosphate glycerophosphotransferase | N-Acetyl-beta-D-mannosaminyl-1,4-N-acetyl-D- glucosaminyldiphosphoundecaprenol + 45 CDPglycerol <-> 45 CMP + 45 H+ + Prenol-45n teichoic acid | cytosol | - | - | -
D-alanine-polyphosphoribitol ligase | 45 D-alanine + 45 ATP + Prenol-45n teichoic acid -> 45 AMP + 45 H2O + 45 Diphosphate + Prenol-45n teichoic acid-alanine substituted | cytosol | - | (IKQ_RS08075 or IKQ_RS15305) and (WP_000807310.1 or IKQ_RS26210 or IKQ_RS08080 or WP_016130522.1) and IKQ_RS08090 and IKQ_RS08085 | -
Teichoic acid D-alanine substituted export | Peptidoglycan polymer (n-1 subunits) + Prenol-45n teichoic acid-alanine substituted <-> glycerol teichoic acid (n=45), linked, D-ala substituted + Undecaprenyl phosphate | cytosol | - | - | -
UDP-N-acetylglucosamine:undecaprenylphosphate N-acetylglucosamine -1-phosphate transferase | UDP-N-acetyl-alpha-D-glucosamine(2-) + Undecaprenyl phosphate -> UMP + Undecaprenyl diphospho N-acetyl-glucosamine | cytosol | 2.7.8.33 | IKQ_RS28940 | -
Minor teichoic acid synthesis (n=30) | H2O + 30 UDP-N-acetyl-D-galactosamine(2-) + 30 UDPglucose <-> minor teichoic acid (acetylgalactosamine glucose phosphate, n=30) + 30 UDP + 30 UMP | cytosol | - | - | -
teichuronic acid n=45 unlinked GalNAc-GlcA repeated | 45 UDP-N-acetyl-D-galactosamine(2-) + 45 UDP-D-glucuronate <-> 45 H+ + teichuronic acid (GlcA + GalNac, 45 repeating unit) + 45 UDP + 45 UMP | cytosol | - | unknown genes and IKQ_RS09170 and IKQ_RS09165 | -
phospho-N-acetylmuramoyl-pentapeptide-transferase (gamma-glutamate) | UDP-N-acetylmuramoyl-L-alanyl-gamma-D-glutamyl-L-lysyl-D-alanyl-D-alanine + Undecaprenyl phosphate -> Undecaprenyl-diphospho-N-acetylmuramoyl-L-alanyl-gamma-D-glutamyl-L-lysyl-D-alanyl-D-alanine + UMP | cytosol | 2.7.8.13 | WP_000893067.1 or IKQ_RS20850 | -
UDP-N-acetylglucosamine-N-acetylmuramyl-(pentapeptide)pyrophosphoryl-undecaprenol N-acetylglucosamine transferase | Undecaprenyl-diphospho-N-acetylmuramoyl-L-alanyl-gamma-D-glutamyl-L-lysyl-D-alanyl-D-alanine + UDP-N-acetyl-alpha-D-glucosamine(2-) -> H+ + Undecaprenyl-diphospho-N-acetylmuramoyl-(N-acetylglucosamine)-L-alanyl-gamma-D-glutamyl-L-lysyl-D-alanyl-D-alanine + UDP | cytosol | 2.4.1.227 | WP_016130198.1 or IKQ_RS22565 or IKQ_RS20835 or WP_001033972.1 or WP_001035073.1 or IKQ_RS19765 | -
glutamine synthetase (uaaGgla) | ATP + Ammonium + Undecaprenyl-diphospho-N-acetylmuramoyl-(N-acetylglucosamine)-L-alanyl-gamma-D-glutamyl-L-lysyl-D-alanyl-D-alanine -> ADP + H+ + phosphate + Undecaprenyl-diphospho-N-acetylmuramoyl-(N-acetylglucosamine)-L-alanyl-D-isoglutaminyl-L-lysyl-D-alanyl-D-alanine | cytosol | 6.3.1.2 | IKQ_RS19510 | -
phospho-N-acetylmuramoyl-pentapeptide-transferase (meso-2,6-diaminopimelate) | Undecaprenyl phosphate + UDP-N-acetylmuramoyl-L-alanyl-D-glutamyl-meso-2,6-diaminopimeloyl-D-alanyl-D-alanine -> Undecaprenyl-diphospho-N-acetylmuramoyl-L-alanyl-D-glutamyl-meso-2,6-diaminopimeloyl-D-alanyl-D-alanine + UMP | cytosol | 2.7.8.13 | IKQ_RS20850 or WP_000893067.1 | -
UDP-N-acetylglucosamine-N-acetylmuramyl-(pentapeptide)pyrophosphoryl-undecaprenol N-acetylglucosamine transferase | UDP-N-acetyl-alpha-D-glucosamine(2-) + Undecaprenyl-diphospho-N-acetylmuramoyl-L-alanyl-D-glutamyl-meso-2,6-diaminopimeloyl-D-alanyl-D-alanine -> H+ + Undecaprenyl-diphospho-N-acetylmuramoyl-(N-acetylglucosamine)-L-ala-D-glu-meso-2,6-diaminopimeloyl-D-ala-D-ala + UDP | cytosol | 2.4.1.227 | IKQ_RS22565 or WP_016130198.1 or WP_001035073.1 or IKQ_RS19765 or IKQ_RS20835 or WP_001033972.1 | -
glutamine synthetase (uaagmda) | ATP + Ammonium + Undecaprenyl-diphospho-N-acetylmuramoyl-(N-acetylglucosamine)-L-ala-D-glu-meso-2,6-diaminopimeloyl-D-ala-D-ala -> ADP + H+ + phosphate + Undecaprenyl-diphospho-N-acetylmuramoyl-(N-acetylglucosamine)-L-alanyl-D-glutaminyl-meso-2,6-diaminopimeloyl-D-alanyl-D-alanine | cytosol | 6.3.1.2 | IKQ_RS19510 | -
Peptidoglycan subunit synthesis | Peptidoglycan polymer (n-1 subunits) + H+ + Undecaprenyl-diphospho-N-acetylmuramoyl-(N-acetylglucosamine)-L-ala-D-glu-meso-2,6-diaminopimeloyl-D-ala-D-ala -> Peptidoglycan polymer (n subunits) + CO2 + Undecaprenyl diphosphate | cytosol | - | IKQ_RS08500 or IKQ_RS06615 or IKQ_RS08975 or IKQ_RS29970 | -
undecaprenyl-diphosphatase | H2O + Undecaprenyl diphosphate -> H+ + phosphate + Undecaprenyl phosphate | cytosol | 3.6.1.27 | IKQ_RS14250 or WP_016128238.1 or IKQ_RS08150 or IKQ_RS04585 or WP_016129567.1 or WP_000796259.1 or IKQ_RS01060 | -
Teichoic acid glucose substituted export | Peptidoglycan polymer (n-1 subunits) + Prenol-45n teichoic acid-glucose substituted <-> glycerol teichoic acid (n=45), linked, glucose substituted + Undecaprenyl phosphate | cytosol | - | - | -
Teichoic acid unsubstituted export | Peptidoglycan polymer (n-1 subunits) + Prenol-45n teichoic acid <-> glycerol teichoic acid (n=45), linked, unsubstituted + Undecaprenyl phosphate | cytosol | - | - | -
Polyglycerol-phosphate alpha-glucosyltransferase | Prenol-45n teichoic acid + 45 UDPglucose <-> 45 H+ + Prenol-45n teichoic acid-glucose substituted + 45 UDP | cytosol | - | IKQ_RS30195 | -
Ethanolamine ammonia-lyase | Ethanolamine -> Acetaldehyde + Ammonium | cytosol | 4.3.1.7 | IKQ_RS01120 or WP_000610751.1 | -
glucosamine-1-phosphate N-acetyltransferase | Acetyl-CoA + D-Glucosamine 1-phosphate -> N-Acetyl-D-glucosamine 1-phosphate + CoA + H+ | cytosol | 2.3.1.157 | 1053249.3.6274_5_4.peg | -
glutamine synthetase (uaaAgld) | ATP + Ammonium + Undecaprenyl-diphospho-N-acetylmuramoyl-(N-acetylglucosamine)-L-alanyl-D-glutamyl-L-lysyl-D-alanyl-D-alanine -> ADP + H+ + phosphate + Undecaprenyl-diphospho-N-acetylmuramoyl-(N-acetylglucosamine)-L-alanyl-D-glutaminyl-L-lysyl-D-alanyl-D-alanine | cytosol | 6.3.1.2 | IKQ_RS19510 | -
Hexadecanoyl(palmitoyl)-glycerol-3-phosphate O-acyltransferase | Glycerol 3-phosphate + fa6coa,Iso-C16:0 CoA Isohexadecanoyl-CoA <-> 1-hexadecanoyl-sn-glycerol 3-phosphate + CoA | cytosol | - | (WP_000610839.1 or WP_000237189.1) or (IKQ_RS20540 and IKQ_RS18975) | -
isoheptadecanoyl-UDP-glucosyltransferase (monoglucosyl) | 1,2-Diisoheptadecanoyl-sn-glycerol + UDPglucose <-> H+ + Monoglucosyl-1,2 diisoheptadecanoylglycerol + UDP | cytosol | - | IKQ_RS01900 | -
isoheptadecanoyl-UDP-glucosyltransferase (diglucosyl) | Monoglucosyl-1,2 diisoheptadecanoylglycerol + UDPglucose <-> Diglucosyl-1,2 diisoheptadecanoylglycerol + H+ + UDP | cytosol | - | IKQ_RS01900 | -
isoheptadecanoyl-lipoteichoic acid synthesis (n=24), linked, unsubstituted | 24 CDPglycerol + Diglucosyl-1,2 diisoheptadecanoylglycerol <-> 24 CMP + 24 H+ + Isoheptadecanoyllipoteichoic acid (n=24), linked, unsubstituted | cytosol | 2.7.8.12 | - | -
Isoheptadecanoyl-lipoteichoic acid synthesis n=24 linked glucose substituted | Isoheptadecanoyllipoteichoic acid (n=24), linked, unsubstituted + 24 UDPglucose <-> 24 H+ + Isoheptadecanoyllipoteichoic acid (n=24), linked, glucose substituted + 24 UDP | cytosol | - | IKQ_RS30195 | -
Isoheptadecanoyl-lipoteichoic acid synthesis n=24 unlinked D-alanine substituted | 24 D-alanine + 24 ATP + Isoheptadecanoyllipoteichoic acid (n=24), linked, unsubstituted -> 24 AMP + 24 H2O + Isoheptadecanoyllipoteichoic acid (n=24), linked, D-alanine substituted + 24 Diphosphate | cytosol | - | IKQ_RS08075 or IKQ_RS15305 | -
isoheptadecanoyl-lipoteichoic acid synthesis (n=24), linked, N-acetylglucosamine substituted | Isoheptadecanoyllipoteichoic acid (n=24), linked, unsubstituted + 24 UDP-N-acetyl-alpha-D-glucosamine(2-) <-> 24 H+ + Isoheptadecanoyllipoteichoic acid (n=24), linked, N-acetyl-D-glucosamine + 24 UDP | cytosol | 2.7.8.- | IKQ_RS28940 | -
isopentadecanoyl-UDP-glucosyltransferase (monoglucosyl) | 1,2-Diisopentadecanoyl-sn-glycerol + UDPglucose <-> H+ + Monoglucosyl-1,2 diisopentadecanoylglycerol + UDP | cytosol | - | IKQ_RS01900 | -
isopentadecanoyl-UDP-glucosyltransferase (diglucosyl) | Monoglucosyl-1,2 diisopentadecanoylglycerol + UDPglucose <-> Diglucosyl-1,2 diisopentadecanoylglycerol + H+ + UDP | cytosol | - | IKQ_RS01900 | -
isotetradecanoyl-UDP-glucosyltransferase (monoglucosyl) | 1,2-Diisotetradecanoyl-sn-glycerol + UDPglucose <-> H+ + Monoglucosyl-1,2 diisotetradecanoylglycerol + UDP | cytosol | - | IKQ_RS01900 | -
isotetradecanoyl-UDP-glucosyltransferase (diglucosyl) | Monoglucosyl-1,2 diisotetradecanoylglycerol + UDPglucose <-> Diglucosyl-1,2 diisotetradecanoylglycerol + H+ + UDP | cytosol | - | IKQ_RS01900 | -
isohexadecanoyl-UDP-glucosyltransferase (monoglucosyl) | 1,2-Diisohexadecanoyl-sn-glycerol + UDPglucose <-> H+ + Monoglucosyl-1,2 diisohexadecanoylglycerol + UDP | cytosol | - | IKQ_RS01900 | -
isohexadecanoyl-UDP-glucosyltransferase (diglucosyl) | Monoglucosyl-1,2 diisohexadecanoylglycerol + UDPglucose <-> Diglucosyl-1,2 diisohexadecanoylglycerol + H+ + UDP | cytosol | - | IKQ_RS01900 | -
Myristoyl-UDP-glucosyltransferase monoglucosyl | 1,2-Diacyl-sn-glycerol (ditetradecanoyl, n-C14:0) + UDPglucose <-> H+ + Monoglucosyl-1,2 dimyristoylglycerol + UDP | cytosol | - | IKQ_RS01900 | -
Myristoyl-UDP-glucosyltransferase diglucosyl | Monoglucosyl-1,2 dimyristoylglycerol + UDPglucose <-> Diglucosyl-1,2 dimyristoylglycerol + H+ + UDP | cytosol | - | IKQ_RS01900 | -
phosphoglucosamine mutase | D-Glucosamine 1-phosphate <-> D-Glucosamine 6-phosphate | cytosol | 5.4.2.10 | 1053249.3.78_3.peg | -
Palmitoyl-UDP-glucosyltransferase monoglucosyl | 1,2-Diacyl-sn-glycerol (dihexadecanoyl, n-C16:0) + UDPglucose <-> H+ + Monoglucosyl-1,2 dipalmitoylglycerol + UDP | cytosol | - | IKQ_RS01900 | -
Palmitoyl-UDP-glucosyltransferase diglucosyl | Monoglucosyl-1,2 dipalmitoylglycerol + UDPglucose <-> Diglucosyl-1,2 dipalmitoylglycerol + H+ + UDP | cytosol | - | IKQ_RS01900 | -
Stearoyl-glycerol-3-phosphate O-acyltransferase | Glycerol 3-phosphate + Stearoyl-CoA (n-C18:0CoA) -> 1-octadecanoyl-sn-glycerol 3-phosphate + CoA | cytosol | - | (WP_000610839.1 or WP_000237189.1) or (IKQ_RS20540 and IKQ_RS18975) | -
Stearoyl-UDP-glucosyltransferase monoglucosyl | 1,2-Diacyl-sn-glycerol (dioctadecanoyl, n-C18:0) + UDPglucose -> H+ + Monoglucosyl-1,2 distearoylglycerol + UDP | cytosol | - | IKQ_RS01900 | -
Stearoyl-UDP-glucosyltransferase diglucosyl | Monoglucosyl-1,2 distearoylglycerol + UDPglucose -> Diglucosyl-1,2 distearoylglycerol + H+ + UDP | cytosol | - | IKQ_RS01900 | -
stearoyl-lipoteichoic acid synthesis (n=24), linked, unsubstituted | 24 CDPglycerol + Diglucosyl-1,2 distearoylglycerol <-> 24 CMP + 24 H+ + Stearoyllipoteichoic acid (n=24), linked, unsubstituted | cytosol | 2.7.8.12 | - | -
Stearoyl-lipoteichoic acsd synthesis n=24 linked glucose substituted | Stearoyllipoteichoic acid (n=24), linked, unsubstituted + 24 UDPglucose <-> 24 H+ + Stearoyllipoteichoic acid (n=24), linked, glucose substituted + 24 UDP | cytosol | - | IKQ_RS30195 | -
Stearoyl-lipoteichoic acid synthesis n=24 unlinked D-alanine substituted | 24 D-alanine + 24 ATP + Stearoyllipoteichoic acid (n=24), linked, unsubstituted -> 24 AMP + 24 H2O + 24 Diphosphate + Stearoyllipoteichoic acid (n=24), linked, D-alanine substituted | cytosol | - | IKQ_RS08075 or IKQ_RS15305 | -
stearoyl-lipoteichoic acid synthesis (n=24), linked, N-acetylglucosamine substituted | Stearoyllipoteichoic acid (n=24), linked, unsubstituted + 24 UDP-N-acetyl-alpha-D-glucosamine(2-) <-> 24 H+ + Stearoyllipoteichoic acid (n=24), linked, N-acetyl-D-glucosamine + 24 UDP | cytosol | 2.7.8.- | IKQ_RS28940 | -
Tetradecanoyl-CoA(myristoyl)-glycerol-3-phosphate O-acyltransferase | Glycerol 3-phosphate + Tetradecanoyl-CoA (n-C14:0CoA) <-> 1-tetradecanoyl-sn-glycerol 3-phosphate + CoA | cytosol | - | (WP_000610839.1 or WP_000237189.1) or (IKQ_RS20540 and IKQ_RS18975) | -
DTDP-4-Dehydrorhamnose 3, 5-Epimerase | dTDP-4-dehydro-6-deoxy-alpha-D-glucose(2-) -> dTDP-4-dehydro-6-deoxy-L-mannose(2-) | cytosol | 5.1.3.13 | WP_000869428.1 or IKQ_RS07315 | -
anteisoheptadecanoyl-lipoteichoic acid synthesis (n=24), linked, unsubstituted | 24 CDPglycerol + Diglucosyl-1,2 dianteisoheptadecanoylglycerol <-> Anteisoheptadecanoyllipoteichoic acid (n=24), linked, unsubstituted + 24 CMP + 24 H+ | cytosol | 2.7.8.12 | - | -
Anteisoheptadecanoyl-lipoteichoic acid synthesis n=24 linked glucose substituted | Anteisoheptadecanoyllipoteichoic acid (n=24), linked, unsubstituted + 24 UDPglucose <-> Anteisoheptadecanoyllipoteichoic acid (n=24), linked, glucose substituted + 24 H+ + 24 UDP | cytosol | - | IKQ_RS30195 | -
Anteisoheptadecanoyl-lipoteichoic acid synthesis n=24 unlinked D-alanine substituted | Anteisoheptadecanoyllipoteichoic acid (n=24), linked, unsubstituted + 24 D-alanine + 24 ATP -> Anteisoheptadecanoyllipoteichoic acid (n=24), linked, D-alanine substituted + 24 AMP + 24 H2O + 24 Diphosphate | cytosol | - | IKQ_RS15305 or IKQ_RS08075 | -
anteisoheptadecanoyl-lipoteichoic acid synthesis (n=24), linked, N-acetylglucosamine substituted | Anteisoheptadecanoyllipoteichoic acid (n=24), linked, unsubstituted + 24 UDP-N-acetyl-alpha-D-glucosamine(2-) <-> Anteisoheptadecanoyllipoteichoic acid (n=24), linked, N-acetyl-D-glucosamine + 24 H+ + 24 UDP | cytosol | 2.7.8.- | IKQ_RS28940 | -
Myristoyl-lipoteichoic acid synthesis n=24 linked glucose substituted | Myristoyllipoteichoic acid (n=24), linked, unsubstituted + 24 UDPglucose <-> 24 H+ + Myristoyllipoteichoic acid (n=24), linked, glucose substituted + 24 UDP | cytosol | - | IKQ_RS30195 | -
Palmitoyl-lipoteichoic acid synthesis n=24 linked glucose substituted | Palmitoyllipoteichoic acid (n=24), linked, unsubstituted + 24 UDPglucose <-> 24 H+ + Palmitoyllipoteichoic acid (n=24), linked, glucose substituted + 24 UDP | cytosol | - | IKQ_RS30195 | -
Anteisopentadecanoyl-lipoteichoic acid synthesis n=24 linked glucose substituted | Anteisopentadecanoyllipoteichoic acid (n=24), linked, unsubstituted + 24 UDPglucose <-> Anteisopentadecanoyllipoteichoic acid (n=24), linked, glucose substituted + 24 H+ + 24 UDP | cytosol | - | IKQ_RS30195 | -
Isotetradecanoyl-lipoteichoic acid synthesis n=24 linked glucose substituted | Isotetradecanoyllipoteichoic acid (n=24), linked, unsubstituted + 24 UDPglucose <-> 24 H+ + Isotetradecanoyllipoteichoic acid (n=24), linked, glucose substituted + 24 UDP | cytosol | - | IKQ_RS30195 | -
Isopentadecanoyl-lipoteichoic acid synthesis n=24 linked glucose substituted | Isopentadecanoyllipoteichoic acid (n=24), linked, unsubstituted + 24 UDPglucose <-> 24 H+ + Isopentadecanoyllipoteichoic acid (n=24), linked, glucose substituted + 24 UDP | cytosol | - | IKQ_RS30195 | -
Isohexadecanoyl-lipoteichoic acid synthesis n=24 linked glucose substituted | Isohexadecanoyllipoteichoic acid (n=24), linked, unsubstituted + 24 UDPglucose <-> 24 H+ + Isohexadecanoyllipoteichoic acid (n=24), linked, glucose substituted + 24 UDP | cytosol | - | IKQ_RS30195 | -
Myristoyl-lipoteichoic acid synthesis n=24 unlinked D-alanine substituted | 24 D-alanine + 24 ATP + Myristoyllipoteichoic acid (n=24), linked, unsubstituted -> 24 AMP + 24 H2O + Myristoyllipoteichoic acid (n=24), linked, D-alanine substituted + 24 Diphosphate | cytosol | - | IKQ_RS08075 or IKQ_RS15305 | -
Palmitoyl-lipoteichoic acid synthesis n=24 unlinked D-alanine substituted | 24 D-alanine + 24 ATP + Palmitoyllipoteichoic acid (n=24), linked, unsubstituted -> 24 AMP + 24 H2O + Palmitoyllipoteichoic acid (n=24), linked, D-alanine substituted + 24 Diphosphate | cytosol | - | IKQ_RS15305 or IKQ_RS08075 | -
Anteisopentadecanoyl-lipoteichoic acid synthesis n=24 unlinked D-alanine substituted | Anteisopentadecanoyllipoteichoic acid (n=24), linked, unsubstituted + 24 D-alanine + 24 ATP -> Anteisopentadecanoyllipoteichoic acid (n=24), linked, D-alanine substituted + 24 AMP + 24 H2O + 24 Diphosphate | cytosol | - | IKQ_RS08075 or IKQ_RS15305 | -
Isotetradecanoyl-lipoteichoic acid synthesis n=24 unlinked D-alanine substituted | 24 D-alanine + 24 ATP + Isotetradecanoyllipoteichoic acid (n=24), linked, unsubstituted -> 24 AMP + 24 H2O + Isotetradecanoyllipoteichoic acid (n=24), linked, D-alanine substituted + 24 Diphosphate | cytosol | - | IKQ_RS08075 or IKQ_RS15305 | -
Isopentadecanoyl-lipoteichoic acid synthesis n=24 unlinked D-alanine substituted | 24 D-alanine + 24 ATP + Isopentadecanoyllipoteichoic acid (n=24), linked, unsubstituted -> 24 AMP + 24 H2O + Isopentadecanoyllipoteichoic acid (n=24), linked, D-alanine substituted + 24 Diphosphate | cytosol | - | IKQ_RS08075 or IKQ_RS15305 | -
Isohexadecanoyl-lipoteichoic acid synthesis n=24 unlinked D-alanine substituted | 24 D-alanine + 24 ATP + Isohexadecanoyllipoteichoic acid (n=24), linked, unsubstituted -> 24 AMP + 24 H2O + Isohexadecanoyllipoteichoic acid (n=24), linked, D-alanine substituted + 24 Diphosphate | cytosol | - | IKQ_RS15305 or IKQ_RS08075 | -
myristoyl-lipoteichoic acid synthesis (n=24), linked, N-acetylglucosamine substituted | Myristoyllipoteichoic acid (n=24), linked, unsubstituted + 24 UDP-N-acetyl-alpha-D-glucosamine(2-) <-> 24 H+ + Myristoyllipoteichoic acid (n=24), linked, N-acetyl-D-glucosamine + 24 UDP | cytosol | 2.7.8.- | IKQ_RS28940 | -
palmitoyl-lipoteichoic acid synthesis (n=24), linked, N-acetylglucosamine substituted | Palmitoyllipoteichoic acid (n=24), linked, unsubstituted + 24 UDP-N-acetyl-alpha-D-glucosamine(2-) <-> 24 H+ + Palmitoyllipoteichoic acid (n=24), linked, N-acetyl-D-glucosamine + 24 UDP | cytosol | 2.7.8.- | IKQ_RS28940 | -
anteisopentadecanoyl-lipoteichoic acid synthesis (n=24), linked, N-acetylglucosamine substituted | Anteisopentadecanoyllipoteichoic acid (n=24), linked, unsubstituted + 24 UDP-N-acetyl-alpha-D-glucosamine(2-) <-> Anteisopentadecanoyllipoteichoic acid (n=24), linked, N-acetyl-D-glucosamine + 24 H+ + 24 UDP | cytosol | 2.7.8.- | IKQ_RS28940 | -
isotetradecanoyl-lipoteichoic acid synthesis (n=24), linked, N-acetylglucosamine substituted | Isotetradecanoyllipoteichoic acid (n=24), linked, unsubstituted + 24 UDP-N-acetyl-alpha-D-glucosamine(2-) <-> 24 H+ + Isotetradecanoyllipoteichoic acid (n=24), linked, N-acetyl-D-glucosamine + 24 UDP | cytosol | 2.7.8.- | IKQ_RS28940 | -
isopentadecanoyl-lipoteichoic acid synthesis (n=24), linked, N-acetylglucosamine substituted | Isopentadecanoyllipoteichoic acid (n=24), linked, unsubstituted + 24 UDP-N-acetyl-alpha-D-glucosamine(2-) <-> 24 H+ + Isopentadecanoyllipoteichoic acid (n=24), linked, N-acetyl-D-glucosamine + 24 UDP | cytosol | 2.7.8.- | IKQ_RS28940 | -
isohexadecanoyl-lipoteichoic acid synthesis (n=24), linked, N-acetylglucosamine substituted | Isohexadecanoyllipoteichoic acid (n=24), linked, unsubstituted + 24 UDP-N-acetyl-alpha-D-glucosamine(2-) <-> 24 H+ + Isohexadecanoyllipoteichoic acid (n=24), linked, N-acetyl-D-glucosamine + 24 UDP | cytosol | 2.7.8.- | IKQ_RS28940 | -
UDP-N-acetylenolpyruvoylglucosamine reductase | H+ + NADPH + UDP-N-acetyl-3-O-(1-carboxyvinyl)-D-glucosamine -> NADP+ + UDP-N-acetylmuramate | cytosol | 1.1.1.158 | WP_016130820.1 or IKQ_RS20830 or WP_000946327.1 or IKQ_RS28440 or WP_016130197.1 or IKQ_RS09420 | -
UDP-N-acetylmuramoyl-L-alanine synthetase | L-alanine + ATP + UDP-N-acetylmuramate -> ADP + H+ + phosphate + UDP-N-acetylmuramoyl-L-alanine | cytosol | 6.3.2.8 | IKQ_RS24655 or WP_000012511.1 | -
UDP-N-acetylmuramoyl-L-alanyl-D-glutamate synthetase | ATP + D-Glutamate + UDP-N-acetylmuramoyl-L-alanine -> ADP + H+ + phosphate + UDP-N-acetylmuramoyl-L-alanyl-D-glutamate | cytosol | 6.3.2.9 | WP_000849653.1 or IKQ_RS20845 | -
UDP-N-acetylmuramoyl-L-alanyl-D-glutamate:L-lysine ligase | ATP + L-lysine + UDP-N-acetylmuramoyl-L-alanyl-D-glutamate <-> ADP + H+ + phosphate + UDP-N-acetylmuramoyl-L-alanyl-alpha-D-glutamyl-L-lysine | cytosol | - | IKQ_RS22625 or WP_000366605.1 or WP_000656843.1 | -
UDP-N-acetylmuramoyl-L-alanyl-D-glutamyl-meso-2,6-diaminopimelate synthetase | meso-2,6-Diaminoheptanedioate + ATP + UDP-N-acetylmuramoyl-L-alanyl-D-glutamate -> ADP + H+ + phosphate + UDP-N-acetylmuramoyl-L-alanyl-D-gamma-glutamyl-meso-2,6-diaminopimelate | cytosol | 6.3.2.13 | IKQ_RS20855 | -
UDP-N-acetylmuramoyl-L-alanyl-D-glutamyl-meso-2,6-diaminopimeloyl-D-alanyl-D-alanine synthetase | D-Alanyl-D-alanine + ATP + UDP-N-acetylmuramoyl-L-alanyl-D-gamma-glutamyl-meso-2,6-diaminopimelate -> ADP + H+ + phosphate + UDP-N-acetylmuramoyl-L-alanyl-D-glutamyl-meso-2,6-diaminopimeloyl-D-alanyl-D-alanine | cytosol | 6.3.2.15 | IKQ_RS13390 | -
Undecaprenyl diphosphate synthase | Farnesyl diphosphate + 8 Isopentenyl diphosphate -> 8 Diphosphate + Undecaprenyl diphosphate | cytosol | 2.5.1.31 | IKQ_RS20390 | -
URFGTT | 2-Octaprenyl-6-methoxy-1,4-benzoquinone + S-Adenosyl-L-methionine -> 2-Octaprenyl-3-methyl-6-methoxy-1,4-benzoquinone + S-Adenosyl-L-homocysteine + H+ | cytosol | 2.1.1.- | 1053249.3.1737_13.peg | -

Subsystem: Cell wall biosynthesis